Tyrosine metabolism in Acidobacterium capsulatum ATCC 51196
Subsystem of EMBL GEMs Acidobacterium capsulatum ATCC 51196, a genome-scale metabolic model of Acidobacterium capsulatum ATCC 51196. It holds 7 reactions and 4 genes.
The model file names no subsystems; reactions are grouped by the subsystem or pathway that their identifiers have in BiGG, VMH, KEGG or MetaCyc, so a group may be only a fragment of its pathway.

1. 4 Hydroxyphenylpyruvateoxygen oxidoreductase, EC 1.13.11.27
   3-(4-Hydroxyphenyl)pyruvate + O2 -> CO2 + Homogentisate  (cytosol)
   Genes: WP_015898344.1

2. Homogentisateoxygen 1 2 oxidoreductase  decyclizing, EC 1.13.11.5
   O2 + Homogentisate -> H+ + 4 Maleylacetoacetate  (cytosol)
   Genes: WP_012680714.1

3. Maleylacetoacetate isomerase, EC 5.2.1.2
   4 Maleylacetoacetate -> 4 Fumarylacetoacetate  (cytosol)

4. Fumarylacetoacetase, EC 3.7.1.2
   H2O + 4 Fumarylacetoacetate -> Acetoacetate + Fumarate + H+  (cytosol)
   Genes: WP_012680716.1

5. 4 carboxy 2 hydroxymuconate 6 semialdehyde dehydrogenase, EC 1.2.1.60
   H2O + NAD+ + 2-Hydroxy-5-carboxymethylmuconate-Semialdehyde -> 2 H+ + NADH + 5-Carboxymethyl-2-hydroxymuconate  (cytosol)

6. 5 carboxymethyl 2 hydroxymuconate delta isomerase, EC 5.3.3.10
   5-Carboxymethyl-2-hydroxymuconate -> 5-Carboxy-2-oxohept-3-enedioate  (cytosol)

7. 2-hydroxyhepta-2,4-diene-1,7-dioate isomerase
   2-Hydroxyhepta-2-4-dienedioate <-> 2-Oxohept-3-ene-1,7-dioate  (cytosol)
   Genes: WP_015898317.1

Genes: WP_015898344.1, WP_012680716.1, WP_012680714.1, WP_015898317.1